O-Antigen nucleotide sugar biosynthesis - Salmonella enterica subsp. enterica serovar Enteritidis EC20090531
KEGG pathway senq00541
Organism: Salmonella enterica subsp. enterica serovar Enteritidis EC20090531 (Prokaryotes > Bacteria > Enterobacteria > Salmonella)
Projected from a reference pathway through KEGG orthologs, so not all of it need apply to this organism.
Class: Metabolism > Glycan biosynthesis and metabolism

## Und-P-alpha-L-Ara4N biosynthesis, UDP-Glc => UDP-L-Ara4FN => Und-P-alpha-L-Ara4N (module M00761, complete in this genome)
(1) UDP-glucose => UDP-glucuronate. UDP-glucose + H2O + 2 NAD+ <=> UDP-glucuronate + 2 NADH + 2 H+ (R00286, EC 1.1.1.22). Catalysed by UDPglucose 6-dehydrogenase: AU40_11755.
(2) UDP-glucuronate => UDP-L-Ara4O. UDP-glucuronate + NAD+ <=> UDP-L-Ara4O + CO2 + NADH + H+ (R07658, EC 1.1.1.305). Catalysed by UDP-4-amino-4-deoxy-L-arabinose formyltransferase / UDP-glucuronic acid dehydrogenase (UDP-4-keto-hexauronic acid decarboxylating): AU40_12920.
(3) UDP-L-Ara4O => UDP-L-Ara4N. UDP-L-Ara4O + L-Glutamate <=> UDP-L-Ara4N + 2-Oxoglutarate (R07659, EC 2.6.1.87). Catalysed by UDP-4-amino-4-deoxy-L-arabinose-oxoglutarate aminotransferase: AU40_12910.
(4) UDP-L-Ara4N => UDP-L-Ara4FN. 10-Formyltetrahydrofolate + UDP-L-Ara4N <=> Tetrahydrofolate + UDP-L-Ara4FN (R07660, EC 2.1.2.13). Catalysed by UDP-4-amino-4-deoxy-L-arabinose formyltransferase / UDP-glucuronic acid dehydrogenase (UDP-4-keto-hexauronic acid decarboxylating): AU40_12920.
(5) UDP-L-Ara4FN => Undecaprenyl phosphate alpha-L-Ara4FN. UDP-L-Ara4FN + di-trans,poly-cis-Undecaprenyl phosphate <=> Undecaprenyl phosphate alpha-L-Ara4FN + UDP (R07661, EC 2.4.2.53). Catalysed by undecaprenyl-phosphate 4-deoxy-4-formamido-L-arabinose transferase: AU40_12915.
(6) Undecaprenyl phosphate alpha-L-Ara4FN => Undecaprenyl phosphate alpha-L-Ara4N. Undecaprenyl phosphate alpha-L-Ara4FN + H2O <=> Undecaprenyl phosphate alpha-L-Ara4N + Formate (R07662, EC 3.5.1.-). Catalysed by undecaprenyl phosphate-alpha-L-ara4FN deformylase: AU40_12925.

## CDP-Tyv biosynthesis, Glc-1P => CDP-Par => CDP-Tyv (module M01029, complete in this genome)
(1) D-Glucose 1-phosphate <=> CDP-glucose. CTP + D-Glucose 1-phosphate <=> Diphosphate + CDP-glucose (R00956, EC 2.7.7.33). Catalysed by glucose-1-phosphate cytidylyltransferase: AU40_11820.
(2) CDP-glucose => CDP-4-dehydro-6-deoxy-D-glucose. CDP-glucose <=> CDP-4-dehydro-6-deoxy-D-glucose + H2O (R02426, EC 4.2.1.45). Catalysed by CDP-glucose 4,6-dehydratase: AU40_11815.
(3) CDP-4-dehydro-6-deoxy-D-glucose => CDP-4-dehydro-3,6-dideoxy-D-glucose. CDP-4-dehydro-3,6-dideoxy-D-glucose + NAD+ + H2O <=> CDP-4-dehydro-6-deoxy-D-glucose + NADH + H+ (R03391, EC 1.17.1.1). Catalysed by CDP-4-dehydro-6-deoxyglucose reductase, E3: AU40_11825; CDP-4-dehydro-6-deoxyglucose reductase, E1: AU40_11810. Alternatively: CDP-4-dehydro-3,6-dideoxy-D-glucose + NADP+ + H2O <=> CDP-4-dehydro-6-deoxy-D-glucose + NADPH + H+ (R03392, EC 1.17.1.1). Catalysed by CDP-4-dehydro-6-deoxyglucose reductase, E3: AU40_11825; CDP-4-dehydro-6-deoxyglucose reductase, E1: AU40_11810.
(4) CDP-4-dehydro-3,6-dideoxy-D-glucose => CDP-3,6-dideoxy-D-glucose. CDP-3,6-dideoxy-D-glucose + NADP+ <=> CDP-4-dehydro-3,6-dideoxy-D-glucose + NADPH + H+ (R04265, EC 1.1.1.342). Catalysed by CDP-paratose synthetase: AU40_11805.
(5) CDP-3,6-dideoxy-D-glucose <=> CDP-3,6-dideoxy-D-mannose (R04266, EC 5.1.3.10). Catalysed by CDP-paratose 2-epimerase: AU40_11800.

## ADP-LDmanHep biosynthesis, sedoheptulose-7P => ADP-LDmanHep (module M00064, complete in this genome)
(1) Sedoheptulose 7-phosphate <=> D-glycero-beta-D-manno-Heptose 7-phosphate (R05645, EC 5.3.1.28). Catalysed by D-sedoheptulose 7-phosphate isomerase: gmhA (AU40_01680).
(2) D-glycero-beta-D-manno-Heptose 7-phosphate => D-glycero-beta-D-manno-Heptose 1,7-bisphosphate. ATP + D-glycero-beta-D-manno-Heptose 7-phosphate <=> ADP + D-glycero-beta-D-manno-Heptose 1,7-bisphosphate (R05646, EC 2.7.1.167). Catalysed by D-beta-D-heptose 7-phosphate kinase / D-beta-D-heptose 1-phosphate adenosyltransferase: AU40_17440.
(3) D-glycero-beta-D-manno-Heptose 1,7-bisphosphate => D-glycero-beta-D-manno-Heptose 1-phosphate. D-glycero-beta-D-manno-Heptose 1,7-bisphosphate + H2O <=> D-glycero-beta-D-manno-Heptose 1-phosphate + Orthophosphate (R05647, EC 3.1.3.82). Catalysed by D-glycero-D-manno-heptose 1,7-bisphosphate phosphatase: AU40_01430.
(4) D-glycero-beta-D-manno-Heptose 1-phosphate => ADP-D-glycero-beta-D-manno-heptose. ATP + D-glycero-beta-D-manno-Heptose 1-phosphate <=> Diphosphate + ADP-D-glycero-beta-D-manno-heptose (R05644, EC 2.7.7.70). Catalysed by D-beta-D-heptose 7-phosphate kinase / D-beta-D-heptose 1-phosphate adenosyltransferase: AU40_17440.
(5) ADP-D-glycero-beta-D-manno-heptose <=> ADP-L-glycero-beta-D-manno-heptose (R05176, EC 5.1.3.20). Catalysed by ADP-L-glycero-D-manno-heptose 6-epimerase: rfaD (AU40_20320).

## CMP-KDO biosynthesis, ribulose-5P => CMP-KDO (module M00063, complete in this genome)
(1) D-Ribulose 5-phosphate <=> D-Arabinose 5-phosphate. D-Arabinose 5-phosphate <=> D-Ribulose 5-phosphate (R01530, EC 5.3.1.13). Catalysed by arabinose-5-phosphate isomerase: AU40_18065.
(2) D-Arabinose 5-phosphate => 3-Deoxy-D-manno-octulosonate 8-phosphate. 3-Deoxy-D-manno-octulosonate 8-phosphate + Orthophosphate <=> Phosphoenolpyruvate + D-Arabinose 5-phosphate + H2O (R03254, EC 2.5.1.55). Catalysed by 2-dehydro-3-deoxyphosphooctonate aldolase (KDO 8-P synthase): AU40_07330.
(3) 3-Deoxy-D-manno-octulosonate 8-phosphate => 3-Deoxy-D-manno-octulosonate. 3-Deoxy-D-manno-octulosonate 8-phosphate + H2O <=> 3-Deoxy-D-manno-octulosonate + Orthophosphate (R03350, EC 3.1.3.45). Catalysed by 3-deoxy-D-manno-octulosonate 8-phosphate phosphatase (KDO 8-P phosphatase): AU40_18070.
(4) 3-Deoxy-D-manno-octulosonate => CMP-3-deoxy-D-manno-octulosonate. CTP + 3-Deoxy-D-manno-octulosonate <=> Diphosphate + CMP-3-deoxy-D-manno-octulosonate (R03351, EC 2.7.7.38). Catalysed by 3-deoxy-manno-octulosonate cytidylyltransferase (CMP-KDO synthetase): AU40_05155.

## dTDP-L-Rha biosynthesis, Glc-1P => dTDP-L-Rha (module M00793, complete in this genome)
(1) D-Glucose 1-phosphate => dTDP-glucose. dTTP + D-Glucose 1-phosphate <=> Diphosphate + dTDP-glucose (R02328, EC 2.7.7.24). Catalysed by glucose-1-phosphate thymidylyltransferase: AU40_11835.
(2) dTDP-glucose => dTDP-4-oxo-6-deoxy-D-glucose. dTDP-glucose <=> dTDP-4-oxo-6-deoxy-D-glucose + H2O (R06513, EC 4.2.1.46). Catalysed by dTDP-glucose 4,6-dehydratase: AU40_11845, AU40_21455.
(3) dTDP-4-oxo-6-deoxy-D-glucose <=> dTDP-4-dehydro-beta-L-rhamnose (R06514, EC 5.1.3.13). Catalysed by dTDP-4-dehydrorhamnose 3,5-epimerase: AU40_11830.
(4) dTDP-4-dehydro-beta-L-rhamnose => dTDP-L-rhamnose. dTDP-L-rhamnose + NADP+ <=> dTDP-4-dehydro-beta-L-rhamnose + NADPH + H+ (R02777, EC 1.1.1.133). Catalysed by dTDP-4-dehydrorhamnose reductase: AU40_11840.

## dTDP-D-Fuc4NAc biosynthesis, Glc-1P => dTDP-D-Fuc4NAc (module M01025, complete in this genome)
(1) D-Glucose 1-phosphate => dTDP-glucose. Reaction R02328 (AU40_11835), as in step 1 of module M00793.
(2) dTDP-glucose => dTDP-4-oxo-6-deoxy-D-glucose. Reaction R06513 (AU40_11845, AU40_21455), as in step 2 of module M00793.
(3) dTDP-4-oxo-6-deoxy-D-glucose => dTDP-4-amino-4,6-dideoxy-D-galactose. dTDP-4-amino-4,6-dideoxy-D-galactose + 2-Oxoglutarate <=> dTDP-4-oxo-6-deoxy-D-glucose + L-Glutamate (R04438, EC 2.6.1.59). Catalysed by dTDP-4-amino-4,6-dideoxygalactose transaminase: AU40_21470.
(4) dTDP-4-amino-4,6-dideoxy-D-galactose => dTDP-4-acetamido-4,6-dideoxy-alpha-D-galactose. Acetyl-CoA + dTDP-4-amino-4,6-dideoxy-D-galactose <=> CoA + dTDP-4-acetamido-4,6-dideoxy-alpha-D-galactose (R10142, EC 2.3.1.210). Catalysed by dTDP-4-amino-4,6-dideoxy-D-galactose acyltransferase: AU40_21465.

## GDP-L-Fuc biosynthesis, GDP-Man => GDP-L-Fuc (module M01016, complete in this genome)
(1) GDP-mannose => GDP-4-dehydro-6-deoxy-D-mannose. GDP-mannose <=> GDP-4-dehydro-6-deoxy-D-mannose + H2O (R00888, EC 4.2.1.47). Catalysed by GDPmannose 4,6-dehydratase: AU40_11910.
(2) GDP-4-dehydro-6-deoxy-D-mannose => GDP-L-fucose. GDP-L-fucose + NADP+ <=> GDP-4-dehydro-6-deoxy-D-mannose + NADPH + H+ (R05692, EC 1.1.1.271). Catalysed by GDP-L-fucose synthase: AU40_11905.

## UDP-ManNAcA biosynthesis, UDP-GlcNAc => UDP-ManNAcA (module M01014, complete in this genome)
(1) UDP-N-acetyl-alpha-D-glucosamine <=> UDP-N-acetyl-D-mannosamine (R00420, EC 5.1.3.14). Catalysed by UDP-N-acetylglucosamine 2-epimerase (non-hydrolysing): AU40_21445.
(2) UDP-N-acetyl-D-mannosamine => UDP-N-acetyl-D-mannosaminouronate. UDP-N-acetyl-D-mannosamine + 2 NAD+ + H2O <=> UDP-N-acetyl-D-mannosaminouronate + 2 NADH + 2 H+ (R03317, EC 1.1.1.336). Catalysed by UDP-N-acetyl-D-mannosaminuronic acid dehydrogenase: wecC (AU40_21450).

## GDP-DDmanHep biosynthesis, sedoheptulose-7P => GDP-DDmanHep (module M01028, partly present)
(1) Sedoheptulose 7-phosphate <=> D-glycero-alpha-D-manno-Heptose 7-phosphate (R09769, EC 5.3.1.28). Catalysed by D-sedoheptulose 7-phosphate isomerase: gmhA.
(2) D-glycero-alpha-D-manno-Heptose 7-phosphate => D-glycero-alpha-D-manno-Heptose 1,7-bisphosphate. Reaction R09770. No gene is listed for this step.
(3) D-glycero-alpha-D-manno-Heptose 1,7-bisphosphate => D-glycero-alpha-D-manno-Heptose 1-phosphate. D-glycero-alpha-D-manno-Heptose 1,7-bisphosphate + H2O <=> D-glycero-alpha-D-manno-Heptose 1-phosphate + Orthophosphate (R09771, EC 3.1.3.83). Catalysed by D-glycero-D-manno-heptose 1,7-bisphosphate phosphatase: AU40_01430.
(4) D-glycero-alpha-D-manno-Heptose 1-phosphate => GDP-D-glycero-alpha-D-manno-heptose. Reaction R09772. No gene is listed for this step.

## Further reactions
- N-Acetyl-D-mannosamine => N-Acetyl-D-mannosamine 6-phosphate. ATP + N-Acetyl-D-mannosamine <=> ADP + N-Acetyl-D-mannosamine 6-phosphate (R02705, EC 2.7.1.60). Catalysed by N-acylmannosamine kinase: AU40_18185.
- D-Mannose 1-phosphate <=> GDP-mannose. GTP + D-Mannose 1-phosphate <=> Diphosphate + GDP-mannose (R00885, EC 2.7.7.13). Catalysed by mannose-1-phosphate guanylyltransferase: AU40_11775, cpsB (AU40_11890).
- N-Acetylneuraminate => N-Acetyl-D-mannosamine. N-Acetylneuraminate <=> N-Acetyl-D-mannosamine + Pyruvate (R01811, EC 4.1.3.3). Catalysed by N-acetylneuraminate lyase: AU40_18200.
- D-Glucose 1-phosphate <=> UDP-glucose. UTP + D-Glucose 1-phosphate <=> Diphosphate + UDP-glucose (R00289, EC 2.7.7.9). Catalysed by UTP--glucose-1-phosphate uridylyltransferase: AU40_07455, AU40_11855.
- N-Acetyl-alpha-D-glucosamine 1-phosphate => UDP-N-acetyl-alpha-D-glucosamine. UTP + N-Acetyl-alpha-D-glucosamine 1-phosphate <=> Diphosphate + UDP-N-acetyl-alpha-D-glucosamine (R00416, EC 2.7.7.23). Catalysed by bifunctional UDP-N-acetylglucosamine pyrophosphorylase / glucosamine-1-phosphate N-acetyltransferase: glmU (AU40_21145).

## Modules complete in this genome
- CMP-KDO biosynthesis, ribulose-5P => CMP-KDO (M00063)
- ADP-LDmanHep biosynthesis, sedoheptulose-7P => ADP-LDmanHep (M00064)
- Und-P-alpha-L-Ara4N biosynthesis, UDP-Glc => UDP-L-Ara4FN => Und-P-alpha-L-Ara4N (M00761)
- dTDP-L-Rha biosynthesis, Glc-1P => dTDP-L-Rha (M00793)
- GDP-L-Fuc biosynthesis, GDP-Man => GDP-L-Fuc (M01016)
- CDP-Tyv biosynthesis, Glc-1P => CDP-Par => CDP-Tyv (M01029)
- UDP-ManNAcA biosynthesis, UDP-GlcNAc => UDP-ManNAcA (M01014)
- dTDP-D-Fuc4NAc biosynthesis, Glc-1P => dTDP-D-Fuc4NAc (M01025)
